One subsystem of Path2Models BMID000000142165, a genome-scale metabolic model of Chlamydia trachomatis IU888: 2 reactions and 3 genes.
The model assigns no subsystems; reactions are grouped by the KEGG pathway of their KEGG reaction, so a group may be only a fragment of its pathway. Arrows are two-way because the pipeline did not curate directions.

1. 2-Oxoadipate:lipoamde 2-oxidoreductase(decarboxylating and acceptor-succinylating), EC 1.2.4.2
   2 H(+) + 2-oxoadipate(2-) + Enzyme N6-(lipoyl)lysine ⇌ CO(2) + [Dihydrolipoyllysine-residue succinyltransferase] S-glutaryldihydrolipoyllysine  (intracellular)
   Genes: BN442_0551

2. Glutaryl-CoA:dihydrolipoamide S-succinyltransferase, EC 2.3.1.61
   dihydrolipoylprotein + glutaryl-CoA(5-) ⇌ CoA + [Dihydrolipoyllysine-residue succinyltransferase] S-glutaryldihydrolipoyllysine  (intracellular)
   Genes: BN442_0561 or BN442_4041

Genes: BN442_0551, BN442_0561, BN442_4041

Subsystem: Lysine degradation